Lysine degradation in Burkholderia phymatum (strain DSM 17167 / STM815)
Subsystem of Path2Models BMID000000141710, a genome-scale metabolic model of Burkholderia phymatum (strain DSM 17167 / STM815). It holds 12 reactions and 55 genes.
The model assigns no subsystems; reactions are grouped by the KEGG pathway of their KEGG reaction, so a group may be only a fragment of its pathway. Arrows are two-way because the pipeline did not curate directions.

reaction | equation | compartment | EC | gene rule | PMID
MNXR1863_i: (S)-3-Hydroxybutanoyl-CoA hydro-lyase | H2O + crotonoyl-CoA(4-) ⇌ (S)-3-hydroxybutanoyl-CoA(4-) | intracellular | 4.2.1.-, 4.2.1.116, 4.2.1.17, 4.2.1.55 | Bphy_0198 or Bphy_2431 or Bphy_2688 or MetaCyc_GI4Z_6494_MONOMER or MetaCyc_GI4Z_6747_MONOMER or MetaCyc_GI4Z_7143_MONOMER or MetaCyc_GI4Z_3248_MONOMER or MetaCyc_GI4Z_3629_MONOMER or MetaCyc_GI4Z_4145_MONOMER or MetaCyc_GI4Z_4915_MONOMER or MetaCyc_GI4Z_4961_MONOMER or MetaCyc_GI4Z_5208_MONOMER or MetaCyc_GI4Z_5209_MONOMER or MetaCyc_GI4Z_5356_MONOMER or MetaCyc_GI4Z_201_MONOMER or MetaCyc_GI4Z_393_MONOMER or MetaCyc_GI4Z_771_MONOMER or MetaCyc_GI4Z_2033_MONOMER or MetaCyc_GI4Z_2481_MONOMER or MetaCyc_GI4Z_2746_MONOMER or MetaCyc_GI4Z_2749_MONOMER | -
MNXR2899_i: (S)-3-Hydroxybutanoyl-CoA:NAD+ oxidoreductase | H(+) + NADH(2-) + acetoacetyl-CoA(4-) ⇌ (S)-3-hydroxybutanoyl-CoA(4-) + NAD(+) | intracellular | 1.1.1.157, 1.1.1.211, 1.1.1.35 | Bphy_0386 or Bphy_1028 or Bphy_7224 or Bphy_1983 or Bphy_3284 or Bphy_5650 | -
MNXR6959_i: 4-Trimethylammoniobutanal:NAD+ 1-oxidoreductase | H2O + NAD(+) + 4-trimethylammoniobutanal ⇌ 2 H(+) + NADH(2-) + 4-(trimethylammonio)butanoate | intracellular | 1.2.1.3, 1.2.1.47 | Bphy_0010 or Bphy_2174 or Bphy_3885 or Bphy_4653 or Bphy_4949 or Bphy_5796 or Bphy_6577 or Bphy_6831 | -
MNXR410_i: Butanoyl-CoA:(acceptor) 2,3-oxidoreductase | H(+) + NADH(2-) + crotonoyl-CoA(4-) ⇌ butanoyl-CoA + NAD(+) | intracellular | 1.3.1.44, 1.3.8.1, 1.3.99.2 | Bphy_1700 or Bphy_1987 or Bphy_5044 | -
MNXR32776_i: N6-(L-1,3-Dicarboxypropyl)-L-lysine:NAD+ oxidoreductase | H2O + L-saccharopine + NAD(+) ⇌ H(+) + NADH(2-) + allysine zwitterion + L-glutamate | intracellular | 1.5.1.9 | MetaCyc_GI4Z_1274_MONOMER | -
MNXR30562_i: L-2-aminoadipate:2-oxoglutarate aminotransferase | 2-oxoglutarate + L-2-aminoadipate ⇌ 2-oxoadipate(2-) + L-glutamate | intracellular | 2.6.1.39 | Bphy_2117 | -
MNXR48472_i: 2-Oxoadipate:lipoamde 2-oxidoreductase(decarboxylating and acceptor-succinylating) | 2 H(+) + 2-oxoadipate(2-) + Enzyme N6-(lipoyl)lysine ⇌ CO(2) + [Dihydrolipoyllysine-residue succinyltransferase] S-glutaryldihydrolipoyllysine | intracellular | 1.2.4.2 | Bphy_1721 or Bphy_6318 | -
MNXR15077_i: Glutaryl-CoA:dihydrolipoamide S-succinyltransferase | dihydrolipoylprotein + glutaryl-CoA(5-) ⇌ CoA + [Dihydrolipoyllysine-residue succinyltransferase] S-glutaryldihydrolipoyllysine | intracellular | 2.3.1.61 | Bphy_1720 | -
MNXR58248_i: Glutaryl-CoA:(acceptor) 2,3-oxidoreductase (decarboxylating) | CO(2) + crotonoyl-CoA(4-) + a reduced electron-transfer flavoprotein ⇌ Electron-transferring flavoprotein + glutaryl-CoA(5-) | intracellular | 1.3.8.6, 1.3.99.7 | Bphy_2438 | -
MNXR3346_i: L-lysine carboxy-lyase (cadaverine-forming) | H(+) + L-lysinium(1+) ⇌ CO(2) + cadaverine | intracellular | 4.1.1.18 | MetaCyc_GI4Z_6525_MONOMER or MetaCyc_GI4Z_2236_MONOMER | -
MNXR341_i: Acetyl-CoA:acetyl-CoA C-acetyltransferase | CoA + acetoacetyl-CoA(4-) ⇌ 2 acetyl-CoA(4-) | intracellular | 2.3.1.16, 2.3.1.9 | Bphy_0178 or Bphy_0970 or Bphy_0975 or Bphy_1030 or Bphy_1703 or Bphy_4497 or Bphy_4922 or Bphy_4941 | -
MNXR59624_i: R04313 | 2 H2O + Protein N6,N6,N6-trimethyl-L-lysine ⇌ N(6),N(6),N(6)-trimethyl-L-lysine + 2 protein polypeptide chain | intracellular | 3.4.-.- | Bphy_5055 | -